KBase model GCF_001693385.1: Transport, Inner Membrane
Organism: Bradyrhizobium icense
32 reactions and 134 genes.
The model file names no subsystems; reactions are grouped by the subsystem or pathway that their identifiers have in BiGG, VMH, KEGG or MetaCyc, so a group may be only a fragment of its pathway.

1. Cob(1)alamin transport via ABC system, EC 3.6.3.33
   H2O [cytosol] + ATP [cytosol] + Cbl [extracellular space] → ADP [cytosol] + Phosphate [cytosol] + H+ [cytosol] + Cbl [cytosol]
   Genes: LMTR13_RS36695 and LMTR13_RS36705 and LMTR13_RS36700

2. ATP phosphohydrolase (glycerol-3-phosphate-importing), EC 3.6.3.20, 7.6.2.j
   H2O [cytosol] + ATP [cytosol] + Glycerol-3-phosphate [extracellular space] → ADP [cytosol] + Phosphate [cytosol] + H+ [cytosol] + Glycerol-3-phosphate [cytosol]
   Genes: (LMTR13_RS05235 and LMTR13_RS10280 and LMTR13_RS00475 and LMTR13_RS23465 and LMTR13_RS25095) or (LMTR13_RS25080 and LMTR13_RS36540 and LMTR13_RS00490) or (LMTR13_RS00480 and LMTR13_RS25085) or (LMTR13_RS31825 and LMTR13_RS00485 and LMTR13_RS25090)

3. nonpolar-amino-acid-transporting ATPase, EC 3.6.3.22
   H2O [cytosol] + ATP [cytosol] + L-Leucine [extracellular space] → ADP [cytosol] + Phosphate [cytosol] + H+ [cytosol] + L-Leucine [cytosol]
   Genes: (LMTR13_RS14245 and LMTR13_RS35485 and LMTR13_RS12345 and LMTR13_RS15675 and LMTR13_RS09465 and LMTR13_RS31040 and LMTR13_RS23535 and LMTR13_RS28680 and LMTR13_RS37090 and LMTR13_RS14910 and LMTR13_RS10885 and LMTR13_RS30855 and LMTR13_RS30905 and LMTR13_RS05345 and LMTR13_RS10850 and LMTR13_RS35435 and LMTR13_RS30145 and LMTR13_RS32215 and LMTR13_RS34035) or (LMTR13_RS34055 and LMTR13_RS35855 and LMTR13_RS30165 and LMTR13_RS14225 and LMTR13_RS10905 and LMTR13_RS37075) or (LMTR13_RS15685 and LMTR13_RS10860 and LMTR13_RS14235 and LMTR13_RS37080 and LMTR13_RS12355 and LMTR13_RS23525 and LMTR13_RS22910 and LMTR13_RS30845 and LMTR13_RS14900 and LMTR13_RS30895 and LMTR13_RS36415 and LMTR13_RS35445 and LMTR13_RS30865 and LMTR13_RS32225) or (LMTR13_RS09470 and LMTR13_RS28690 and LMTR13_RS30900 and LMTR13_RS30860 and LMTR13_RS14890 and LMTR13_RS12350 and LMTR13_RS23530 and LMTR13_RS34040 and LMTR13_RS37095 and LMTR13_RS30150 and LMTR13_RS14240 and LMTR13_RS32220 and LMTR13_RS15680 and LMTR13_RS29545 and LMTR13_RS28685) or (LMTR13_RS12360 and LMTR13_RS30890 and LMTR13_RS32230 and LMTR13_RS23520 and LMTR13_RS34050 and LMTR13_RS37085 and LMTR13_RS28695 and LMTR13_RS30160 and LMTR13_RS05355 and LMTR13_RS30870 and LMTR13_RS10865 and LMTR13_RS10900 and LMTR13_RS30615 and LMTR13_RS09475 and LMTR13_RS35475 and LMTR13_RS22915 and LMTR13_RS14230 and LMTR13_RS14895 and LMTR13_RS07070 and LMTR13_RS36420 and LMTR13_RS15690) or (LMTR13_RS24870 and LMTR13_RS28700 and LMTR13_RS15670)

4. arginine/ornithine antiporter
   L-Arginine [extracellular space] + Ornithine [cytosol] ⇌ L-Arginine [cytosol] + Ornithine [extracellular space]
   Genes: LMTR13_RS03980

5. succinate transport via proton symport (2 H)
   Succinate [extracellular space] + 2 H+ [extracellular space] ⇌ Succinate [cytosol] + 2 H+ [cytosol]
   Genes: LMTR13_RS13865

6. ATP phosphohydrolase (polar-amino-acid-importing), EC 3.6.3.21
   H2O [cytosol] + ATP [cytosol] + L-Histidine [extracellular space] → ADP [cytosol] + Phosphate [cytosol] + H+ [cytosol] + L-Histidine [cytosol]
   Genes: LMTR13_RS13765

7. ethanesulfonate transport via ABC system
   H2O [cytosol] + ATP [cytosol] + ethanesulfonate [extracellular space] → ADP [cytosol] + Phosphate [cytosol] + H+ [cytosol] + ethanesulfonate [cytosol]
   Genes: LMTR13_RS13575 and LMTR13_RS21055 and LMTR13_RS21040 and LMTR13_RS21060

8. ATP phosphohydrolase (taurine-importing), EC 3.6.3.36, 3.A.1.17.-
   H2O [cytosol] + ATP [cytosol] + Taurine [extracellular space] → ADP [cytosol] + Phosphate [cytosol] + H+ [cytosol] + Taurine [cytosol]
   Genes: (LMTR13_RS13575 and LMTR13_RS21055 and LMTR13_RS21040 and LMTR13_RS21060) or LMTR13_RS27660 or LMTR13_RS37330

9. spermidine transport via ABC system, EC 3.6.3.31
   H2O [cytosol] + ATP [cytosol] + Spermidine [extracellular space] → ADP [cytosol] + Phosphate [cytosol] + H+ [cytosol] + Spermidine [cytosol]
   Genes: LMTR13_RS04415 and LMTR13_RS25600 and LMTR13_RS27490 and LMTR13_RS04410 and LMTR13_RS25605 and LMTR13_RS25530 and LMTR13_RS04420 and LMTR13_RS27500 and LMTR13_RS25535 and LMTR13_RS25595

10. putrescine transport via ABC system, EC 3.6.3.31
   H2O [cytosol] + ATP [cytosol] + Putrescine [extracellular space] → ADP [cytosol] + Phosphate [cytosol] + H+ [cytosol] + Putrescine [cytosol]
   Genes: LMTR13_RS04415 and LMTR13_RS25600 and LMTR13_RS27490 and LMTR13_RS25530 and LMTR13_RS25605 and LMTR13_RS04410 and LMTR13_RS04420 and LMTR13_RS27500 and LMTR13_RS25535 and LMTR13_RS25595

11. 3-phenylpropionate transport via proton symport, reversible
   H+ [extracellular space] + Phenylpropanoate [extracellular space] ⇌ H+ [cytosol] + Phenylpropanoate [cytosol]
   Genes: LMTR13_RS34915 and LMTR13_RS28085

12. L-arabinose transport via ABC system
   H2O [cytosol] + ATP [cytosol] + L-Arabinose [extracellular space] → ADP [cytosol] + Phosphate [cytosol] + H+ [cytosol] + L-Arabinose [cytosol]
   Genes: LMTR13_RS13420

13. ATP phosphohydrolase (disaccharide-importing), EC 3.6.3.18
   H2O [cytosol] + ATP [cytosol] + Amylotriose [extracellular space] → ADP [cytosol] + Phosphate [cytosol] + H+ [cytosol] + Amylotriose [cytosol]
   Genes: LMTR13_RS23450 and LMTR13_RS01085 and LMTR13_RS29795 and LMTR13_RS23455 and LMTR13_RS32650 and LMTR13_RS05225 and LMTR13_RS20045 and LMTR13_RS32645 and LMTR13_RS05220

14. Fumarate transport via proton symport (2 H)
   2 H+ [extracellular space] + Fumarate [extracellular space] ⇌ 2 H+ [cytosol] + Fumarate [cytosol]
   Genes: LMTR13_RS13865

15. ATP phosphohydrolase (polar-amino-acid-importing), EC 3.6.3.21
   H2O [cytosol] + ATP [cytosol] + L-Aspartate [extracellular space] → ADP [cytosol] + Phosphate [cytosol] + L-Aspartate [cytosol] + H+ [cytosol]
   Genes: LMTR13_RS33685 and LMTR13_RS33690 and LMTR13_RS33680 and LMTR13_RS33695

16. Aspartate transport via proton symport (2 H)
   L-Aspartate [extracellular space] + 2 H+ [extracellular space] ⇌ L-Aspartate [cytosol] + 2 H+ [cytosol]
   Genes: LMTR13_RS13865

17. Maltose-ABC transport, EC 3.6.3.18, 3.6.3.19, 3.A.1.1.-
   H2O [cytosol] + ATP [cytosol] + Maltose [extracellular space] → ADP [cytosol] + Phosphate [cytosol] + H+ [cytosol] + Maltose [cytosol]
   Genes: LMTR13_RS01085 or (LMTR13_RS23450 and LMTR13_RS29795 and LMTR13_RS23455 and LMTR13_RS32650 and LMTR13_RS05225 and LMTR13_RS20045 and LMTR13_RS32645 and LMTR13_RS05220)

18. ATP phosphohydrolase (polar-amino-acid-importing), EC 3.6.3.21
   H2O [cytosol] + ATP [cytosol] + L-Glutamate [extracellular space] → ADP [cytosol] + Phosphate [cytosol] + L-Glutamate [cytosol] + H+ [cytosol]
   Genes: LMTR13_RS33685 and LMTR13_RS33690 and LMTR13_RS33680 and LMTR13_RS33695

19. Isethionate transport via ABC system
   H2O [cytosol] + ATP [cytosol] + Isethionate [extracellular space] → ADP [cytosol] + Phosphate [cytosol] + H+ [cytosol] + Isethionate [cytosol]
   Genes: LMTR13_RS21040 and LMTR13_RS21055 and LMTR13_RS13575 and LMTR13_RS21060

20. butanesulfonate transport via ABC system
   H2O [cytosol] + ATP [cytosol] + butanesulfonate [extracellular space] → ADP [cytosol] + Phosphate [cytosol] + H+ [cytosol] + butanesulfonate [cytosol]
   Genes: LMTR13_RS21040 and LMTR13_RS21055 and LMTR13_RS13575 and LMTR13_RS21060

21. Glycine betaine transport via ABC system, EC 3.A.1.12.-
   H2O [cytosol] + ATP [cytosol] + BET [extracellular space] → ADP [cytosol] + Phosphate [cytosol] + H+ [cytosol] + BET [cytosol]
   Genes: LMTR13_RS31080 or LMTR13_RS31085

22. Malate transport via proton symport (2 H)
   2 H+ [extracellular space] + L-Malate [extracellular space] ⇌ 2 H+ [cytosol] + L-Malate [cytosol]
   Genes: LMTR13_RS13865

23. formate transport in via proton symport
   Formate [extracellular space] + H+ [extracellular space] ⇌ Formate [cytosol] + H+ [cytosol]
   Genes: LMTR13_RS14300

24. nonpolar-amino-acid-transporting ATPase, EC 3.6.3.22
   H2O [cytosol] + ATP [cytosol] + L-Proline [extracellular space] → ADP [cytosol] + Phosphate [cytosol] + H+ [cytosol] + L-Proline [cytosol]
   Genes: LMTR13_RS31080 or LMTR13_RS31085

25. manganese transport in via proton symport, EC 2.A.55.-.-
   Mn2+ [extracellular space] + H+ [extracellular space] → Mn2+ [cytosol] + H+ [cytosol]
   Genes: LMTR13_RS18250

26. monosaccharide-transporting ATPase, EC 3.6.3.17
   H2O [cytosol] + ATP [cytosol] + D-Ribose [extracellular space] → ADP [cytosol] + Phosphate [cytosol] + H+ [cytosol] + D-Ribose [cytosol]
   Genes: LMTR13_RS18845

27. sulfoacetate transport via ABC system
   H2O [cytosol] + ATP [cytosol] + Sulfoacetate [extracellular space] → ADP [cytosol] + Phosphate [cytosol] + H+ [cytosol] + Sulfoacetate [cytosol]
   Genes: LMTR13_RS13575 and LMTR13_RS21055 and LMTR13_RS21040 and LMTR13_RS21060

28. maltohexaose transport via ABC system
   H2O [cytosol] + ATP [cytosol] + Maltohexaose [extracellular space] → ADP [cytosol] + Phosphate [cytosol] + H+ [cytosol] + Maltohexaose [cytosol]
   Genes: (LMTR13_RS23455 and LMTR13_RS32645 and LMTR13_RS05220) or (LMTR13_RS20045 and LMTR13_RS32650 and LMTR13_RS05225 and LMTR13_RS23450) or LMTR13_RS01085 or LMTR13_RS29795

29. nonpolar-amino-acid-transporting ATPase, EC 3.6.3.22
   H2O [cytosol] + ATP [cytosol] + L-Isoleucine [extracellular space] → ADP [cytosol] + Phosphate [cytosol] + H+ [cytosol] + L-Isoleucine [cytosol]
   Genes: (LMTR13_RS14245 and LMTR13_RS35485 and LMTR13_RS12345 and LMTR13_RS15675 and LMTR13_RS09465 and LMTR13_RS31040 and LMTR13_RS23535 and LMTR13_RS28680 and LMTR13_RS37090 and LMTR13_RS14910 and LMTR13_RS10885 and LMTR13_RS30855 and LMTR13_RS30905 and LMTR13_RS05345 and LMTR13_RS10850 and LMTR13_RS35435 and LMTR13_RS30145 and LMTR13_RS32215 and LMTR13_RS34035) or (LMTR13_RS34055 and LMTR13_RS35855 and LMTR13_RS30165 and LMTR13_RS14225 and LMTR13_RS10905 and LMTR13_RS37075) or (LMTR13_RS15685 and LMTR13_RS10860 and LMTR13_RS14235 and LMTR13_RS37080 and LMTR13_RS22910 and LMTR13_RS12355 and LMTR13_RS23525 and LMTR13_RS30845 and LMTR13_RS14900 and LMTR13_RS30895 and LMTR13_RS36415 and LMTR13_RS35445 and LMTR13_RS30865 and LMTR13_RS32225) or (LMTR13_RS09470 and LMTR13_RS28690 and LMTR13_RS30900 and LMTR13_RS30860 and LMTR13_RS14890 and LMTR13_RS12350 and LMTR13_RS23530 and LMTR13_RS34040 and LMTR13_RS37095 and LMTR13_RS30150 and LMTR13_RS14240 and LMTR13_RS32220 and LMTR13_RS15680 and LMTR13_RS29545 and LMTR13_RS28685) or (LMTR13_RS12360 and LMTR13_RS30890 and LMTR13_RS32230 and LMTR13_RS23520 and LMTR13_RS34050 and LMTR13_RS37085 and LMTR13_RS28695 and LMTR13_RS05355 and LMTR13_RS30160 and LMTR13_RS30870 and LMTR13_RS10865 and LMTR13_RS10900 and LMTR13_RS30615 and LMTR13_RS09475 and LMTR13_RS35475 and LMTR13_RS22915 and LMTR13_RS14230 and LMTR13_RS14895 and LMTR13_RS07070 and LMTR13_RS36420 and LMTR13_RS15690)

30. methanesulfonate transport via ABC system
   H2O [cytosol] + ATP [cytosol] + methanesulfonate [extracellular space] → ADP [cytosol] + Phosphate [cytosol] + H+ [cytosol] + methanesulfonate [cytosol]
   Genes: LMTR13_RS21040 and LMTR13_RS21055 and LMTR13_RS13575 and LMTR13_RS21060

31. nonpolar-amino-acid-transporting ATPase, EC 3.6.3.22
   H2O [cytosol] + ATP [cytosol] + L-Valine [extracellular space] → ADP [cytosol] + Phosphate [cytosol] + H+ [cytosol] + L-Valine [cytosol]
   Genes: (LMTR13_RS14245 and LMTR13_RS35485 and LMTR13_RS12345 and LMTR13_RS15675 and LMTR13_RS09465 and LMTR13_RS31040 and LMTR13_RS23535 and LMTR13_RS28680 and LMTR13_RS37090 and LMTR13_RS14910 and LMTR13_RS10885 and LMTR13_RS30855 and LMTR13_RS05345 and LMTR13_RS30905 and LMTR13_RS10850 and LMTR13_RS35435 and LMTR13_RS30145 and LMTR13_RS32215 and LMTR13_RS34035) or (LMTR13_RS34055 and LMTR13_RS35855 and LMTR13_RS30165 and LMTR13_RS14225 and LMTR13_RS10905 and LMTR13_RS37075) or (LMTR13_RS15685 and LMTR13_RS10860 and LMTR13_RS14235 and LMTR13_RS37080 and LMTR13_RS12355 and LMTR13_RS23525 and LMTR13_RS22910 and LMTR13_RS30845 and LMTR13_RS14900 and LMTR13_RS30895 and LMTR13_RS36415 and LMTR13_RS35445 and LMTR13_RS30865 and LMTR13_RS32225) or (LMTR13_RS09470 and LMTR13_RS28690 and LMTR13_RS30900 and LMTR13_RS14890 and LMTR13_RS30860 and LMTR13_RS12350 and LMTR13_RS23530 and LMTR13_RS34040 and LMTR13_RS37095 and LMTR13_RS14240 and LMTR13_RS30150 and LMTR13_RS32220 and LMTR13_RS15680 and LMTR13_RS29545 and LMTR13_RS28685) or (LMTR13_RS12360 and LMTR13_RS30890 and LMTR13_RS32230 and LMTR13_RS23520 and LMTR13_RS34050 and LMTR13_RS37085 and LMTR13_RS05355 and LMTR13_RS30160 and LMTR13_RS28695 and LMTR13_RS30870 and LMTR13_RS10865 and LMTR13_RS10900 and LMTR13_RS30615 and LMTR13_RS09475 and LMTR13_RS35475 and LMTR13_RS22915 and LMTR13_RS14230 and LMTR13_RS14895 and LMTR13_RS07070 and LMTR13_RS36420 and LMTR13_RS15690)

32. D-glucose transport via PEP:Pyr PTS
   D-Glucose [extracellular space] + Phosphoenolpyruvate [cytosol] → Pyruvate [cytosol] + D-glucose-6-phosphate [cytosol]